WT_bin_22_pep (JianfengLiu1/Biohydrogen_GEMs_iMeta), a genome-scale metabolic model of an organism or community that the file does not name: subsystems with one or two reactions
The model file names no subsystems; reactions are grouped by the subsystem or pathway that their identifiers have in BiGG, VMH, KEGG or MetaCyc, so a group may be only a fragment of its pathway.

- 4-Aminobenzoate [cytosol] ⇌ 4-Aminobenzoate [extracellular space]. 4 Aminobenzoate mitochondrial transport via diffusion, no gene assigned.
- (R)-Pantothenate [extracellular space] ⇌ (R)-Pantothenate [cytosol]. Transport of (R)-Pantothenate, no gene assigned.
Subsystem: Transport of unknown mechanism

- N-Acetyl-D-glucosamine 6-phosphate ⇌ N-Acetyl-D-glucosamine 1-phosphate in the cytosol. Phosphoacetylglucosamine mutase (EC 5.4.2.3), no gene assigned.
Subsystem: Aminosugars metabolism

- FMN C17H19N4O9P + H2O → Phosphate + Riboflavin C17H20N4O6 in the cytosol. Acid phosphatase (FMN) (EC 3.1.3.102, 3.1.3.2), encoded by WT_bin_22_GM000361 or WT_bin_22_GM001178.
Subsystem: Riboflavin metabolism

- H2O + Holo[acp] → Apo[acp] + 2 H+ + Pantetheine 4'-phosphate in the cytosol. ACPPD, no gene assigned.
- Apo[acp] + CoA → Holo[acp] + Adenosine 3',5'-bisphosphate in the cytosol. HACPS, no gene assigned.
Subsystem: Pantothenate and CoA biosynthesis

- ATP + H+ + Selenate → Adenylylselenate + Diphosphate in the cytosol. Selenate adenylyltransferase (EC 2.7.7.4), encoded by WT_bin_22_GM000820 or (WT_bin_22_GM000820 and WT_bin_22_GM000821).
- Adenylylselenate + ATP → 3'-Phosphoadenylylselenate + ADP + H+ in the cytosol. Adenylyl-selenate kinase (EC 2.7.1.25), encoded by WT_bin_22_GM000820 and WT_bin_22_GM000821.
Subsystem: Selenoamino acid metabolism

- N-Acetyl-D-mannosamine + ATP → N-Acetyl-D-mannosamine 6-phosphate + ADP + H+ in the cytosol. N-acetyl-D-mannosamine kinase, encoded by WT_bin_22_GM000368.
Subsystem: Carbohydrate Metabolism

- 2-Demethylmenaquinone 8 + S-Adenosyl-L-methionine + H+ → S-Adenosyl-L-homocysteine + Menaquinol 8 in the cytosol. S-adenosylmethione:2-demthylmenaquinone methyltransferase (menaquinone 8), no gene assigned.
Subsystem: Ubiquinone Biosynthesis

- ATP + H+ + Pantetheine 4'-phosphate → Dephospho-CoA + Diphosphate in the cytosol. ATP:pantetheine-4'-phosphate adenylyltransferase (EC 2.7.7.3), encoded by WT_bin_22_GM000408.
Subsystem: Cofactor and Prosthetic Group Biosynthesis, Pantothenate and CoA Biosynthesis

- Cellobiose + H2O → 2 D-Glucose in the extracellular space. Beta glucosidase  cellobiose (EC 3.2.1.21, 3.2.1.74), encoded by WT_bin_22_GM000610.
Subsystem: Carbohydrates and related molecules

- Chorismate [extracellular space] + H+ [extracellular space] → Chorismate [cytosol] + H+ [cytosol]. Chorismate transport inout via proton symport, no gene assigned.
Subsystem: Secondary transporters

- 4 Hydroxy 2 oxoglutarate ⇌ Glyoxylate + Pyruvate in the cytosol. 2-dehydro-3-deoxy-phosphogluconate aldolase (EC 4.1.3.16, 4.1.3.42), encoded by WT_bin_22_GM000674.
- (R)-3-Hydroxybutyryl-CoA ⇌ Crotonoyl-CoA + H2O in the cytosol. (3R)-3-Hydroxybutanoyl-CoA hydro-lyase (EC 4.2.1.55), encoded by WT_bin_22_GM000269.
Subsystem: Glyoxylate and dicarboxylate metabolism

- 2,3-Dihydrodipicolinate + H+ + NADH → NAD+ + 2,3,4,5-Tetrahydrodipicolinate in the cytosol. Dihydrodipicolinate reductase (NADH) reversible (EC 1.3.1.26), encoded by WT_bin_22_GM001362.
Subsystem: Lysine biosynthesis

- ATP + CoA + Tetradecanoate (n-C14:0) → AMP + Diphosphate + Tetradecanoyl-CoA (n-C14:0CoA) in the cytosol. Fatty acid  CoA ligase  tetradecanoate, encoded by WT_bin_22_GM001343.
- (S)-3-Hydroxybutanoyl-CoA + 4 H+ → Crotonyl-CoA + H2O in the cytosol. HBCH, no gene assigned.
Subsystem: Fatty Acid Degradation

- Fe2+ + Protoporphyrin → 2 H+ + Protoheme in the cytosol. Heme B synthesis reaction (EC 4.99.1.1), no gene assigned.
Subsystem: Coenzymes and prosthetic groups

- Formate + NAD+ → CO2 + NADH in the cytosol. Formate dehydrogenase (EC 1.2.1.2), no gene assigned.
Subsystem: Methane metabolism

- Alpha-D-Galactose 1-phosphate + H+ + UTP ⇌ Diphosphate + UDPgalactose in the cytosol. Galactose 1 phosphate uridylyltransferase (EC 2.7.7.10, 2.7.7.64), no gene assigned.
Subsystem: Galactose metabolism

- ATP + L-Glutamate + Ammonium → ADP + L-Glutamine + H+ + Phosphate in the cytosol. Glutamine synthetase (EC 6.3.1.2), encoded by WT_bin_22_GM001361.
- L-Glutamate + H2O + NADP+ ⇌ 2-Oxoglutarate + H+ + NADPH + Ammonium in the cytosol. Glutamate dehydrogenase (NADP) (EC 1.4.1.13, 1.4.1.3, 1.4.1.4), encoded by WT_bin_22_GM000930.
Subsystem: Glutamate metabolism

- Reduced glutathione + H2O → Cys Gly + L-Glutamate in the cytosol. Glutathione hydralase (periplasmic) (EC 3.4.19.13), no gene assigned.
Subsystem: Glutathione metabolism

- H+ + NADPH → Hydrogen + NADP+ in the cytosol. Bidirectional [NiFe] Hydrogenase (EC 1.12.1.3, 1.12.1.5), encoded by WT_bin_22_GM000123.
Subsystem: Hydrogen production

- (3S)-3-Hydroxyadipyl-CoA → Hydrogen + 3-Oxoadipyl-CoA in the cytosol. 3-hydroxyadipyl-CoA dehydrogenase, encoded by WT_bin_22_GM000516 and WT_bin_22_GM000975.
Subsystem: Phenylacetyl-CoA pathway

- Mercaptopyruvate + Sulfite → Pyruvate + Thiosulfate in the cytosol. 3-Mercaptopyruvate:Cyanide Sulfurtransferase, no gene assigned.
Subsystem: Sulfite metabolism

- 5 H+ + 3 NADPH + 3 O2 + Protoheme → Biliverdin cytosol + Carbon monoxide + Fe2+ + 3 H2O + 3 NADP+ in the cytosol. Heme oxygenase 1 (EC 1.14.99.3), no gene assigned.
Subsystem: Heme Degradation

- (S)-3-Methyl-2-oxopentanoate + L-Glutamate ⇌ 2-Oxoglutarate + L-Isoleucine in the cytosol. Branched-chain-amino-acid transaminase, encoded by WT_bin_22_GM000072.
Subsystem: Stickland Reaction

- Acetyl-CoA + 17 H+ + 6 Malonyl CoA + 12 NADPH → 6 CO2 + 7 CoA + 5 H2O + 12 NADP+ + Tetradecanoate (n-C14:0) in the cytosol. B-ketoacyl synthetase (n-C14:0) (EC 2.3.1.41), encoded by WT_bin_22_GM001186.
Subsystem: Lipids

- Acetyl-CoA + 20 H+ + 7 Malonyl CoA + 14 NADPH → 7 CO2 + 8 CoA + 6 H2O + Hexadecanoate (n-C16:0) + 14 NADP+ in the cytosol. B-ketoacyl synthetase (palmitate, n-C16:0) (EC 2.3.1.41, 2.3.1.85), encoded by WT_bin_22_GM001186.
Subsystem: Fatty acid elongation

- H+ + D-Lactaldehyde + NADH ⇌ (R)-Propane-1,2-diol + NAD+ in the cytosol. Lacaldehyde reductase (R-propane-1,2-diol forming) (EC 1.1.1.77), no gene assigned.
Subsystem: Methylglyoxal Metabolism

- 2-C-methyl-D-erythritol 2,4-cyclodiphosphate + Reduced ferredoxin + H+ ⇌ Oxidized ferredoxin + 1-hydroxy-2-methyl-2-(E)-butenyl 4-diphosphate + H2O in the cytosol. MECDPDH4E, encoded by WT_bin_22_GM000842.
- 2-C-methyl-D-erythritol 2,4-cyclodiphosphate + NADPH → 1-hydroxy-2-methyl-2-(E)-butenyl 4-diphosphate + H2O + NADP+ in the cytosol. 2C-methyl-D-erythritol 2,4 cyclodiphosphate dehydratase, encoded by WT_bin_22_GM000842.
Subsystem: Terpenoid backbone biosynthesis

- 2-C-methyl-D-erythritol 4-phosphate + CTP + H+ → 4-(cytidine 5'-diphospho)-2-C-methyl-D-erythritol + Diphosphate in the cytosol. 2-C-methyl-D-erythritol 4-phosphate cytidylyltransferase, encoded by WT_bin_22_GM001124.
Subsystem: Cofactor and Prosthetic Group Biosynthesis, Terpenoid backbone biosynthesis

- GTP + NAD+ → GDP + H+ + NADP+ in the cytosol. NAD kinase  GTP (EC 2.7.1.23), no gene assigned.
Subsystem: Nucleotides and nucleic acids

- ATP + Deamino-NAD+ + L-Glutamine + H2O → AMP + L-Glutamate + H+ + NAD+ + Diphosphate in the cytosol. Nicotinate-mononucleotide adenylyltransferase (EC 6.3.5.1), encoded by WT_bin_22_GM000773.
Subsystem: NAD Metabolism

- H+ + Nicotinate + 5-Phospho-alpha-D-ribose 1-diphosphate ⇌ Nicotinate D-ribonucleotide + Diphosphate in the cytosol. NAPRTase (rev) (EC 2.4.2.11), no gene assigned.
- L-Aspartate + NAD+ → 2 H+ + Iminoaspartate + NADH in the cytosol. L-aspartate oxidase (EC 1.4.1.21), no gene assigned.
Subsystem: Nicotinate and nicotinamide metabolism

- H+ + Ammonia ⇌ Ammonium in the cytosol. Ammomnium proton dissociation, spontaneous (no gene).
Subsystem: Other

- Ethanolamine + Reduced FMN + O2 → Acetaldehyde + FMN C17H19N4O9P + Nitrite + 6 H+ in the cytosol. Nitronate Monooxygenase, encoded by WT_bin_22_GM001125.
Subsystem: Redox Metabolism

- Phenylacetic acid [extracellular space] ⇌ Phenylacetic acid [periplasm]. Phenylacetic acid transport via outer membrane porin, no gene assigned.
Subsystem: Aromatic Acid Breakdown

- Dihydrosirohydrochlorin + NADP+ → H+ + NADPH + Sirohydrochlorin in the cytosol. PC2DHG, encoded by WT_bin_22_GM000045.
Subsystem: Porphyrin and chlorophyll metabolism

- CoA + FMN C17H19N4O9P + H+ + Pyruvate → Acetyl-CoA + CO2 + Reduced FMN in the cytosol. PDH2, no gene assigned.
Subsystem: Glycolysis

- H+ + Lipoamide + Pyruvate → S-Acetyldihydrolipoamide + CO2 in the cytosol. Pyruvate dehydrogenase (lipoamide) (EC 1.2.4.1), encoded by WT_bin_22_GM000189.
Subsystem: Gluconeogenesis

- ATP + Bicarbonate + Propanoyl-CoA → ADP + H+ + (S)-Methylmalonyl-CoA + Phosphate in the cytosol. Propionyl-CoA carboxylase (EC 6.4.1.3), encoded by WT_bin_22_GM000593.
Subsystem: Propanoate metabolism

- ATP + Glycine + 5-Phospho-beta-D-ribosylamine ⇌ ADP + N1-(5-Phospho-D-ribosyl)glycinamide + H+ + Phosphate in the cytosol. Phosphoribosylamine---glycine ligase (EC 6.3.4.13), encoded by WT_bin_22_GM000013.
- ATP + 2-(Formamido)-N1-(5-phospho-D-ribosyl)acetamidine → ADP + 5-amino-1-(5-phospho-D-ribosyl)imidazole + Phosphate + H+ in the cytosol. Phosphoribosylformylglycinamidine cyclo-ligase (EC 6.3.3.1), encoded by WT_bin_22_GM000367.
Subsystem: Purine metabolism (De novo)

- Alpha-D-Ribose 5-phosphate + Uracil → H2O + Pseudouridine 5 phosphate in the cytosol. Pseudouridylate synthase, encoded by WT_bin_22_GM001058.
Subsystem: Translation

- H+ + NADPH + Pyridoxal → NADP+ + Pyridoxine in the cytosol. Pyridoxine:NADP+ 4-oxidoreductase (EC 1.1.1.65), no gene assigned.
Subsystem: Vitamin B6 metabolism

- H+ + IDP + Phosphoenolpyruvate → ITP + Pyruvate in the cytosol. Pyruvate kinase(5) (EC 2.7.1.40), encoded by WT_bin_22_GM000455.
- DUMP + H+ + 5,10-Methylenetetrahydrofolate + NADPH → DTMP + NADP+ + 5,6,7,8-Tetrahydrofolate in the cytosol. Thymidylate synthase (FAD dependent) (EC 2.1.1.148), no gene assigned.
Subsystem: Pyrimidine metabolism

- 2 H+ + 2 Superoxide anion → Hydrogen peroxide + O2 in the cytosol. Superoxide dismutase (EC 1.15.1.1), encoded by WT_bin_22_GM000772.
Subsystem: ROS Detoxification

- H+ + NADPH + Succinyl-CoA ⇌ CoA + NADP+ + Succinic semialdehyde in the cytosol. Succinyl-coA reductase (NADPH) (EC 1.2.1.76), encoded by WT_bin_22_GM000494.
- 4.5 H+ [cytosol] + NADH [cytosol] + Ubiquinone-8 [cytosol] → 3.5 H+ [extracellular space] + NAD+ [cytosol] + Ubiquinol-8 [cytosol]. NADH dehydrogenase (ubiquinone-8 & 3.5 protons) (EC 1.6.5.3), no gene assigned.
Subsystem: Oxidoreduction of electron transfer metabolites

- DUMP + Reduced FMN + 5,10-Methylenetetrahydrofolate → DTMP + FMN C17H19N4O9P + 5,6,7,8-Tetrahydrofolate in the cytosol. TMDSf (EC 2.1.1.45), no gene assigned.
Subsystem: Nucleotide interconversion

- Phosphoenolpyruvate + UDP-N-acetyl-D-glucosamine → Phosphate + UDP-N-acetyl-3-O-(1-carboxyvinyl)-D-glucosamine in the cytosol. UDP-N-acetylglucosamine 1-carboxyvinyltransferase, no gene assigned.
Subsystem: Cell Wall/Membrane/Envelope Metabolism

- ATP + H2O → ADP + H+ + Phosphate in the cytosol. ATP maintenance requirement (EC 3.6.1.15, 3.6.1.3, 3.6.1.5), no gene assigned.
Subsystem: Biomass and maintenance functions

- Ferredoxin (oxidized form 4:2) + 2 Hydrogen + NADP+ ⇌ Ferredoxin (reduced form 4:2) + 3 H+ + NADPH in the cytosol. Ferredoxin NADPH linked hydrogenase, no gene assigned.
Subsystem: Energy Metabolism

- Ferredoxin (oxidized form 4:2) + H+ + 5,10-Methylenetetrahydrofolate + 2 NADH ⇌ 5-Methyltetrahydrofolate + Ferredoxin (reduced form 4:2) + 2 NAD+ in the cytosol. 5,10-methylenetetrahydrofolate reductase (Ferredoxin) Electron bifurcating, no gene assigned.
Subsystem: Wood Ljungadhl Pathway

- 4-Hydroxy-benzyl alcohol + NAD+ ⇌ 4-Hydroxybenzaldehyde + H+ + NADH in the cytosol. 4 hydroxy benzyl alcohol dehydrogenase, no gene assigned.
Subsystem: Cofactor and Prosthetic Group Biosynthesis, Thiamine Metabolism

- 2 H+ [periplasm] + 3 Menaquinol 8 [cytosol] + Nitrite [periplasm] → 2 H2O [periplasm] + 3 Menaquinone 8 [cytosol] + Ammonium [periplasm]. Nitrite Reductase (Menaquinole-8, periplasm), no gene assigned.
Subsystem: Nitrogen metabolism